ML_bin_25_pep (JianfengLiu1/Biohydrogen_GEMs_iMeta): Folate Metabolism
Organism: an organism or community that the file does not name
11 reactions and 11 genes.
The model file names no subsystems; reactions are grouped by the subsystem or pathway that their identifiers have in BiGG, VMH, KEGG or MetaCyc, so a group may be only a fragment of its pathway.

reaction | equation | compartment | EC | gene rule | PMID
Alkaline phosphatase  Dihydroneopterin | 2-Amino-4-hydroxy-6-(erythro-1,2,3-trihydroxypropyl)dihydropteridine triphosphate + 3 H2O => Dihydroneopterin + 2 H+ + 3 Phosphate | cytosol | 3.1.3.1 | ML_bin_25_GM000564 | -
Folate reductase | Folate + NADPH + H+ => 7,8-Dihydrofolate + NADP+ | cytosol | 1.5.1.3 | ML_bin_25_GM002704 | -
Formimidoyltransferase cyclodeaminase reversible | 5-Formiminotetrahydrofolate + 2 H+ => 5,10-Methenyltetrahydrofolate + Ammonium | cytosol | 4.3.1.4 | ML_bin_25_GM002622 | -
Methenyltetrahydrofolate cyclohydrolase | H2O + 5,10-Methenyltetrahydrofolate <=> 10-Formyltetrahydrofolate + H+ | cytosol | 1.5.1.15, 3.5.4.9 | ML_bin_25_GM000017 or ML_bin_25_GM001688 | -
Methylenetetrahydrofolate dehydrogenase (NADP) | 5,10-Methylenetetrahydrofolate + NADP+ <=> 5,10-Methenyltetrahydrofolate + NADPH | cytosol | 1.5.1.5 | ML_bin_25_GM000017 | -
Tetrahydrofolate aminomethyltransferase | H2O + 5,10-Methenyltetrahydrofolate => 5-Formyltetrahydrofolate + H+ | cytosol | 2.1.2.10 | ML_bin_25_GM000905 | -
Aminomethyltransferase | 5-Formyltetrahydrofolate + H+ => H2O + 5,10-Methenyltetrahydrofolate | cytosol | 2.1.2.10 | - | -
Formate-tetrahydrofolate ligase | ATP + Formate + 5,6,7,8-Tetrahydrofolate => 10-Formyltetrahydrofolate + ADP + Phosphate | cytosol | 6.3.4.3 | ML_bin_25_GM000017 or ML_bin_25_GM001688 | -
Glycine Cleavage System | Glycine + NAD+ + 5,6,7,8-Tetrahydrofolate => CO2 + 5,10-Methylenetetrahydrofolate + NADH + Ammonium | cytosol | 1.4.4.2, 1.8.1.4, 2.1.2.10 | ML_bin_25_GM000543 or (ML_bin_25_GM001343 and ML_bin_25_GM001482) or (ML_bin_25_GM000356 and ML_bin_25_GM001343 and ML_bin_25_GM001482) | -
2-amino-4-hydroxy-6-hydroxymethyldihydropteridine diphosphokinase | 2 Amino 4 hydroxy 6 hydroxymethyl 7 8 dihydropteridine + ATP => 2 Amino 4 hydroxy 6 hydroxymethyl 7 8 dihydropteridine diphosphate + AMP + H+ | cytosol | - | - | -
Dihydropteroate synthase | 2 Amino 4 hydroxy 6 hydroxymethyl 7 8 dihydropteridine diphosphate + 4-Aminobenzoate => Dihydropteroate + Diphosphate | cytosol | 2.5.1.15 | ML_bin_25_GM000425 | -